De Novo Triacylglycerol Biosynthesis TG(10:0/a-25:0/i-19:0) (SMP0108839, PW109882)

Organism: Bos taurus
Category: Metabolic

Description
A triglyceride (TG, triacylglycerol, TAG, or triacylglyceride) is an ester derived from glycerol and three fatty acids. Triglycerides are the main constituents of body fat in humans and other animals, as well as vegetable fat. They are also present in the blood to enable the bidirectional transference of adipose fat and blood glucose from the liver, and are a major component of human skin oils (Wikipedia). De novo biosynthesis of triglycerides is also known as the phosphatidic acid pathway, and it is mainly associated with the liver and adipose tissue. All membrane-localized enzymes are coloured dark green in the image. First, dihydroxyacetone phosphate (or glycerone phosphate) from glycolysis is used by the cytosolic enzyme glycerol-3-phosphate dehydrogenase [NAD(+)] to synthesize sn-glycerol 3-phosphate. Second, the mitochondrial outer membrane enzyme glycerol-3-phosphate acyltransferase esterifies an acyl-group to the sn-1 position of sn-glycerol 3-phosphate to form 1-acyl-sn-glycerol 3-phosphate (lysophosphatidic acid or LPA). The next three steps are localized to the endoplasmic reticulum membrane. The enzyme 1-acyl-sn-glycerol-3-phosphate acyltransferase converts LPA into phosphatidic acid (1,2-diacyl-sn-glycerol 3-phosphate) by esterifying an acyl-group to the sn-2 position of the glycerol backbone. Next, magnesium-dependent phosphatidate phosphatase catalyzes the conversion of phosphatidic acid into diacylglycerol. Last, the enzyme diacylglycerol O-acyltransferase synthesizes triacylglycerol from diacylglycerol and a fatty acyl-CoA.

Reactions and transport
1. NADH + Dihydroxyacetone phosphate + Hydrogen Ion => NAD + Glycerol 3-phosphate; catalysed by Glycerol-3-phosphate dehydrogenase [NAD(+)], cytoplasmic (GPD1)
2. Decanoyl-CoA + Glycerol 3-phosphate => Coenzyme A + LPA(10:0/0:0); catalysed by Dihydroxyacetone phosphate acyltransferase (GNPAT)
3. Transport: LPA(10:0/0:0) [Mitochondrial Outer Membrane] => LPA(10:0/0:0) [Endoplasmic Reticulum Membrane]
4. Anteisopentacosanoyl-CoA + LPA(10:0/0:0) => Coenzyme A + PA(10:0/a-25:0); catalysed by 1-acyl-sn-glycerol-3-phosphate acyltransferase alpha (AGPAT1)
5. Water + PA(10:0/a-25:0) => DG(10:0/a-25:0/0:0) + Phosphate; catalysed by Lipin 1 (LPIN1)
6. Isononadecanoyl-CoA + DG(10:0/a-25:0/0:0) => Coenzyme A + TG(10:0/a-25:0/i-19:0); catalysed by Diacylglycerol O-acyltransferase 1 (DGAT1)

Linked pathways
Glycolysis via Dihydroxyacetone phosphate

Proteins
Glycerol-3-phosphate dehydrogenase [NAD(+)], cytoplasmic (GPD1, Q5EA88); Dihydroxyacetone phosphate acyltransferase (GNPAT, A4IF87); Lipin 1 (LPIN1, E1BPE8); Diacylglycerol O-acyltransferase 1 (DGAT1, Q8MK44); 1-acyl-sn-glycerol-3-phosphate acyltransferase alpha (AGPAT1, Q95JH2)

Metabolites
Anteisopentacosanoyl-CoA; Coenzyme A; DG(10:0/a-25:0/0:0); Decanoyl-CoA; Dihydroxyacetone phosphate; Glycerol 3-phosphate; Hydrogen Ion; Isononadecanoyl-CoA; LPA(10:0/0:0); NAD; NADH; PA(10:0/a-25:0); Phosphate; TG(10:0/a-25:0/i-19:0); Water